Rhamnolipid Biosynthesis RL(6:0(3-OH)/16:1(3-OH,9Z)) (PW123697)

Organism: Pseudomonas aeruginosa
Category: Metabolic

Reactions among these elements:
1. 2 (3R)-3-Hydroxyacyl-[acyl-carrier protein]  + Water => HAA(6:0(3-OH)/16:1(3-OH,9Z)) + Hydrogen Ion + 2 [Acyl-carrier protein]; enzyme: Rhamnosyltransferase subunit A (rhlA)
2. Glucose 6-phosphate <=> Glucose 1-phosphate; enzyme: Phosphomannomutase/phosphoglucomutase (algC)
3. Thymidine 5'-triphosphate + Glucose 1-phosphate => dTDP-D-glucose + Pyrophosphate; enzyme: Glucose-1-phosphate thymidylyltransferase
4. dTDP-D-glucose => dTDP-4-dehydro-6-deoxy-D-glucose + Water; enzyme: dTDP-glucose 4,6-dehydratase
5. dTDP-4-dehydro-6-deoxy-D-glucose <=> dTDP-4-dehydro-β-L-rhamnose; enzyme: dTDP-4-dehydrorhamnose 3,5-epimerase (rmlC)
6. dTDP-4-dehydro-β-L-rhamnose + NADPH + Hydrogen Ion => NADP + dTDP-β-L-rhamnose; enzyme: dTDP-4-Dehydrorhamnose reductase, dTDP-4-dehydrorhamnose reductase

Proteins:
Phosphomannomutase/phosphoglucomutase (algC, P26276); dTDP-4-dehydrorhamnose 3,5-epimerase (rmlC, Q7AYQ8); dTDP-4-dehydrorhamnose 3,5-epimerase (rmlC, Q9HU21); 3-(3-Hydroxydecanoyloxy)decanoate synthase (rhlA, Q51559); Glucose-1-phosphate thymidylyltransferase; dTDP-glucose 4,6-dehydratase; dTDP-4-dehydrorhamnose reductase; Rhamnosyltransferase chain B; Rhamnosyltransferase 2

Genes in the diagram:
rmlA, rmlB, rmlD, rhlB, rhlC

Metabolites:
(3R)-3-Hydroxyacyl-[acyl-carrier protein] ; [ACP]; [Acyl-carrier protein]; diRL(6:0(3-OH)/16:1(3-OH,9Z)); dTDP-4-dehydro-6-deoxy-D-glucose; dTDP-4-dehydro-β-L-rhamnose; dTDP-D-glucose; dTDP-β-L-rhamnose; Fatty acid; Glucose 1-phosphate; Glucose 6-phosphate; HAA(6:0(3-OH)/16:1(3-OH,9Z)); Hydrogen Ion; Magnesium; monoRL(6:0(3-OH)/16:1(3-OH,9Z)); NAD; NADP; NADPH; Pyrophosphate; Thymidine 5'-triphosphate; Water

Description:
Rhamnolipids (RL) consist of a fatty acyl moiety composed of a 3-(3-hydroxyalkanoyloxy)alkaloid acid (HAA) and a sugar moiety composed of one or two rhamnose sugars. Rhamnolipids function as surfactants and virulence factors and are involved in biofilm formation and cell motility. The rhamnose sugar component is produced via the dTDP-L-rhamnose biosynthetic pathway which forms dTDP-L-rhamnose from glucose 6-phosphate (G6P) in five steps. First, glucose 6-phosphate is converted into glucose 1-phosphate (G1P) via the enzyme phosphoglucomutase (AlgC). Second, glucose 1-phosphate is converted into dTDP-D-glucose via the enzyme glucose-1-phosphate thymidylyltransferase (RmlA). Third, dTDP-D-glucose is converted into dTDP-4-dehydro-6-deoxy-D-glucose via the enzyme dTDP-glucose 4,6-dehydratase (RmlB). Fourth, dTDP-4-dehydro-6-deoxy-D-glucose is converted into dTDP-4-dehydro-L-rhamnose via the enzyme dTDP-4-dehydrorhamnose 3,5-epimerase (RmlC). Fifth, dTDP-4-dehydro-L-rhamnose is converted into dTDP-L-rhamnose via the enzyme dTDP-4-dehydrorhamnose reductase (RmlD). The HAA component is synthesized from 3-hydroxyacyl-[acyl-carrier protein] diverted from fatty acid biosynthesis via the enzyme 3-(3-hydroxydecanoyloxy)decanoate synthase (RhIA). The final step in rhamnolipid biosynthesis is the formation of the glycosidic link between the rhamnose sugar component and the HAA component. This is accomplished by two rhamnosyltransferases (RhlB and RhlC) which catalyze sequential glycosyl transfer reactions to first form mono-rhamnolipids (via RhIB) and then di-rhamnolipids (via RhIC). RHlA, RHlB, and RHlC are associated with the inner membrane.

References:
PMID 16160828, PMID 10521708, PMID 30919102, PMID 28599506, PMID 18326581